One subsystem of Serinicoccus-marinus (paromita98/RECONSTRUCTION-OF-GENOME-SCALE-METABOLIC-MODEL), a genome-scale metabolic model of Serinicoccus marinus: 6 reactions and 1 gene.

1. fumarate reductase, EC 1.3.5.1
   Fumarate + Menaquinol 8 => Succinate + Menaquinone 8  (cytosol)
   Genes: NZ_CP043808_1_520399_521127

2. fumarate reductase complex (i.e. FRD, involved in anaerobic respiration, repressed in aerobic respiration), EC 1.3.5.1
   Succinate + Ubiquinone-8 => Fumarate + Ubiquinol-8  (cytosol)

3. fumarate reductase, EC 1.3.5.1
   Fumarate + 2-Demethylmenaquinol 8 => Succinate + 2-Demethylmenaquinone 8  (cytosol)
   Genes: NZ_CP043808_1_520399_521127

4. Succinic dehydrogenase, EC 1.3.5.1
   Succinate + Ubiquinone-6 => Fumarate + Ubiquinol-6  (cytosol)

5. succinate dehydrogenase (menaquinol 7:0 proton), EC 1.3.5.1
   Fumarate [cytosol] + mql7 [extracellular space] <=> Succinate [cytosol] + Menaquinone 7 [extracellular space]
   Genes: NZ_CP043808_1_520399_521127

6. succinate dehydrogenase (methylmenaquinol 7: 0proton), EC 1.3.5.1
   Fumarate [cytosol] + methymenaquinol 7 [extracellular space] => Succinate [cytosol] + methylmenaquinone 7 [extracellular space]
   Genes: NZ_CP043808_1_520399_521127

Subsystem: hydrogen to fumarate electron transfer